target_model_Cluster23_nrps_t1pks_lantipeptide (kaist-sbml/gem): Valine, Leucine, and Isoleucine Metabolism
Organism: an organism or community that the file does not name
30 reactions and 64 genes.

1. acetolactate synthase (ACLS), EC 2.2.1.6
   2 Pyruvate + H+ -> CO2 + (S)-2-Acetolactate  (cytoplasm)
   Genes: (XNR_RS03160 and XNR_RS20985 and XNR_RS20910 and XNR_RS06545 and XNR_RS03295 and XNR_RS06540) or XNR_RS03160 or XNR_RS20910 or XNR_RS06545 or XNR_RS01755

2. acetohydroxy acid isomeroreductase (KARA1i)
   H+ + (S)-2-Acetolactate + Nicotinamide adenine dinucleotide phosphate - reduced -> (R)-2,3-Dihydroxy-3-methylbutanoate + Nicotinamide adenine dinucleotide phosphate  (cytoplasm)
   Genes: XNR_RS06535

3. dihydroxy-acid dehydratase (2,3-dihydroxy-3-methylbutanoate) (DHAD1), EC 4.2.1.9
   (R)-2,3-Dihydroxy-3-methylbutanoate -> H2O + 3-Methyl-2-oxobutanoate  (cytoplasm)
   Genes: XNR_RS17375 or XNR_RS17375

4. 2-isopropylmalate synthase (IPPS), EC 2.3.3.13
   Acetyl-CoA + 3-Methyl-2-oxobutanoate + H2O -> H+ + 3-Carboxy-3-hydroxy-4-methylpentanoate + Coenzyme A  (cytoplasm)
   Genes: XNR_RS21840

5. 2-isopropylmalate hydratase (IPPMIb), EC 4.2.1.33
   H2O + 2-Isopropylmaleate <-> 3-Carboxy-3-hydroxy-4-methylpentanoate  (cytoplasm)
   Genes: XNR_RS06230 and XNR_RS06225

6. 2-oxoisovalerate dehydrogenase (acylating; 3-methyl-2-oxobutanoate) (OIVD2), EC 1.2.1.25
   3-Methyl-2-oxobutanoate + Nicotinamide adenine dinucleotide + Coenzyme A -> Nicotinamide adenine dinucleotide - reduced + Isobutyryl-CoA + CO2  (cytoplasm)
   Genes: (XNR_RS15150 and XNR_RS02975 and XNR_RS15215 and XNR_RS15145 and XNR_RS15210) or (XNR_RS15155 and XNR_RS15220 and XNR_RS15150 and XNR_RS15215 and XNR_RS15145 and XNR_RS15210) or (XNR_RS28150 and XNR_RS15155 and XNR_RS23280 and XNR_RS15220) or XNR_RS03340 or XNR_RS23285 or XNR_RS19880

7. acyl-CoA dehydrogenase (Isobutiryl-CoA) (ACOAD9)
   Flavin adenine dinucleotide oxidized + Isobutyryl-CoA -> Flavin adenine dinucleotide reduced + 2-Methylprop-2-enoyl-CoA  (cytoplasm)
   Genes: XNR_RS27765 or XNR_RS09675 or XNR_RS25440 or XNR_RS26855 or XNR_RS11285 or XNR_RS02265 or XNR_RS20855 or XNR_RS01085 or XNR_RS00740 or XNR_RS22655 or XNR_RS01475 or XNR_RS20830 or XNR_RS02840

8. 3-hydroxyacyl-CoA dehydratase (3-hydroxyisobutyryl-CoA) (ECOAH12), EC 4.2.1.17
   2-Methylprop-2-enoyl-CoA + H2O -> (S)-3-Hydroxyisobutyryl-CoA  (cytoplasm)
   Genes: XNR_RS25980 or XNR_RS07200 or XNR_RS01465 or XNR_RS03780 or XNR_RS02235

9. valine transaminase (VALTA), EC 2.6.1.42, 2.6.1.6
   L-Valine + 2-Oxoglutarate <-> L-Glutamate + 3-Methyl-2-oxobutanoate  (cytoplasm)
   Genes: XNR_RS26320

10. isoleucine transaminase (ILETA), EC 2.6.1.42
   L-Isoleucine + 2-Oxoglutarate <-> L-Glutamate + (S)-3-Methyl-2-oxopentanoate  (cytoplasm)
   Genes: XNR_RS26320

11. 2-oxoisovalerate dehydrogenase (acylating; 3-methyl-2-oxopentanoate) (OIVD3), EC 1.2.1, 1.2.1.25
   (S)-3-Methyl-2-oxopentanoate + Nicotinamide adenine dinucleotide + Coenzyme A -> Nicotinamide adenine dinucleotide - reduced + 2-Methylbutanoyl-CoA + CO2  (cytoplasm)
   Genes: (XNR_RS15150 and XNR_RS02975 and XNR_RS15215 and XNR_RS15145 and XNR_RS15210) or (XNR_RS15155 and XNR_RS15220 and XNR_RS15150 and XNR_RS15215 and XNR_RS15145 and XNR_RS15210) or (XNR_RS28150 and XNR_RS15155 and XNR_RS23280 and XNR_RS15220) or XNR_RS03340 or XNR_RS23285 or XNR_RS19880

12. acyl-CoA dehydrogenase (2-Methyl-butanoyl-CoA) (ACOADH1), EC 1.3.99.3
   2-Methylbutanoyl-CoA + Flavin adenine dinucleotide oxidized -> trans-2-Methylbut-2-enoyl-CoA + Flavin adenine dinucleotide reduced  (cytoplasm)
   Genes: XNR_RS27765 or XNR_RS09675 or XNR_RS25440 or XNR_RS26855 or XNR_RS11285 or XNR_RS02265 or XNR_RS20855 or XNR_RS01085 or XNR_RS00740 or XNR_RS22655 or XNR_RS01475 or XNR_RS20830 or XNR_RS02840

13. 2-Methylprop-2-enoyl-CoA (2-Methylbut-2-enoyl-CoA) (ECOAH9ir), EC 4.2.1.17
   trans-2-Methylbut-2-enoyl-CoA + H2O -> (S)-3-Hydroxy-2-methylbutyryl-CoA  (cytoplasm)
   Genes: XNR_RS25980 or XNR_RS07200 or XNR_RS01465 or XNR_RS03780 or XNR_RS02235

14. 3-hydroxyacyl-CoA dehydrogenase (2-Methylacetoacetyl-CoA) (HACD9), EC 1.1.1.178, 1.1.1.35
   (S)-3-Hydroxy-2-methylbutyryl-CoA + Nicotinamide adenine dinucleotide <-> 2-Methyl-3-acetoacetyl-CoA + H+ + Nicotinamide adenine dinucleotide - reduced  (cytoplasm)
   Genes: XNR_RS25980 or XNR_RS07200 or XNR_RS01465 or XNR_RS03780 or XNR_RS02235

15. acetyl-CoA C-acetyltransferase (ACACT10r)
   Coenzyme A + 2-Methyl-3-acetoacetyl-CoA <-> Acetyl-CoA + Propanoyl-CoA  (cytoplasm)
   Genes: XNR_RS09855 or XNR_RS03775 or XNR_RS10715 or XNR_RS07130 or XNR_RS01060 or XNR_RS01470 or XNR_RS10715 or XNR_RS07130 or XNR_RS17755 or XNR_RS01060

16. leucine transaminase (LEUTA), EC 2.6.1.42, 2.6.1.6, 2.6.1.67
   L-Leucine + 2-Oxoglutarate <-> L-Glutamate + 4-Methyl-2-oxopentanoate  (cytoplasm)
   Genes: XNR_RS26320

17. 2-oxoisovalerate dehydrogenase (acylating; 4-methyl-2-oxopentaoate) (OIVD1)
   Nicotinamide adenine dinucleotide + 4-Methyl-2-oxopentanoate + Coenzyme A -> Isovaleryl-CoA + Nicotinamide adenine dinucleotide - reduced + CO2  (cytoplasm)
   Genes: (XNR_RS15150 and XNR_RS02975 and XNR_RS15215 and XNR_RS15145 and XNR_RS15210) or (XNR_RS15155 and XNR_RS15220 and XNR_RS15150 and XNR_RS15215 and XNR_RS15145 and XNR_RS15210) or (XNR_RS28150 and XNR_RS15155 and XNR_RS23280 and XNR_RS15220) or XNR_RS03340 or XNR_RS23285 or XNR_RS19880

18. acyl-CoA dehydrogenase (Isovaleryl-CoA) (ACOAD8)
   Isovaleryl-CoA + Flavin adenine dinucleotide oxidized -> Flavin adenine dinucleotide reduced + 3-Methylbut-2-enoyl-CoA  (cytoplasm)
   Genes: XNR_RS27765 or XNR_RS09675 or XNR_RS25440 or XNR_RS26855 or XNR_RS11285 or XNR_RS02265 or XNR_RS20855 or XNR_RS01085 or XNR_RS00740 or XNR_RS22655 or XNR_RS01475 or XNR_RS20830 or XNR_RS02840

19. methylcrotonoyl-CoA carboxylase (MCCC), EC 6.4.1.4
   ATP + 3-Methylbut-2-enoyl-CoA + Bicarbonate -> ADP + H+ + Phosphate + 3-Methylglutaconyl-CoA  (cytoplasm)
   Genes: XNR_RS19920 and XNR_RS20845 and XNR_RS11295 and XNR_RS06340 and XNR_RS20840 and XNR_RS19900 and XNR_RS11290

20. hydroxymethylglutaryl-CoA lyase (HMGL), EC 4.1.3.4
   Hydroxymethylglutaryl-CoA -> Acetoacetate + Acetyl-CoA  (cytoplasm)
   Genes: XNR_RS20835

21. 3-oxoacid CoA-transferase (Succinyl-CoA: acetoacetate) (OCOAT1), EC 2.8.3.5
   Acetoacetate + Succinyl-CoA -> Succinate + Acetoacetyl-CoA  (cytoplasm)
   Genes: SCO6702 and SCO6703

22. isoleucine dehydrogenase (NAD, irreversible) (ILEDxi)
   L-Isoleucine + Nicotinamide adenine dinucleotide + H2O -> (S)-3-Methyl-2-oxopentanoate + Ammonium + H+ + Nicotinamide adenine dinucleotide - reduced  (cytoplasm)
   Genes: XNR_RS14075

23. 3-isopropylmalate dehydrogenase (IPMD), EC 1.1.1.85
   Nicotinamide adenine dinucleotide + 3-Carboxy-2-hydroxy-4-methylpentanoate -> 3-Carboxy-4-methyl-2-oxopentanoate + Nicotinamide adenine dinucleotide - reduced + H+  (cytoplasm)
   Genes: XNR_RS06470

24. 2-Oxo-4-methyl-3-carboxypentanoate decarboxylation (OMCDC), EC 1.1.1.85
   H+ + 3-Carboxy-4-methyl-2-oxopentanoate -> 4-Methyl-2-oxopentanoate + CO2  (cytoplasm)
   Genes: none (spontaneous)

25. 3-isopropylmalate dehydratase (IPPMIa), EC 4.2.1.33
   3-Carboxy-2-hydroxy-4-methylpentanoate <-> H2O + 2-Isopropylmaleate  (cytoplasm)
   Genes: XNR_RS06230 and XNR_RS06225

26. L-threonine deaminase (THRD_L), EC 4.3.1.19
   L-Threonine -> 2-Oxobutanoate + Ammonium  (cytoplasm)
   Genes: XNR_RS11380 or XNR_RS20005

27. 2-aceto-2-hydroxybutanoate synthase (ACHBS), EC 2.2.1.6
   Pyruvate + 2-Oxobutanoate + H+ -> (S)-2-Aceto-2-hydroxybutanoate + CO2  (cytoplasm)
   Genes: (XNR_RS03160 and XNR_RS20985 and XNR_RS20910 and XNR_RS06545 and XNR_RS03295 and XNR_RS06540) or XNR_RS03160 or XNR_RS20910 or XNR_RS06545 or XNR_RS01755

28. ketol-acid reductoisomerase (2-Aceto-2-hydroxybutanoate) (KARA2i)
   H+ + Nicotinamide adenine dinucleotide phosphate - reduced + (S)-2-Aceto-2-hydroxybutanoate -> (R)-2,3-Dihydroxy-3-methylpentanoate + Nicotinamide adenine dinucleotide phosphate  (cytoplasm)
   Genes: XNR_RS06535

29. Dihydroxy-acid dehydratase (2,3-dihydroxy-3-methylpentanoate) (DHAD2), EC 4.2.1.9
   (R)-2,3-Dihydroxy-3-methylpentanoate -> (S)-3-Methyl-2-oxopentanoate + H2O  (cytoplasm)
   Genes: XNR_RS17375 or XNR_RS17375

30. valine dehydrogenase (NAD, irreversible) (VALDxi)
   Nicotinamide adenine dinucleotide + H2O + L-Valine -> Ammonium + Nicotinamide adenine dinucleotide - reduced + H+ + 3-Methyl-2-oxobutanoate  (cytoplasm)
   Genes: XNR_RS14075